Pentose phosphate pathway in Saccharomyces cerevisiae S288C
Subsystem of Model Exported from COBRA Toolbox (hongzhonglu/yeast_GEM_multi_omics_analysis), a genome-scale metabolic model of Saccharomyces cerevisiae S288C. It holds 14 reactions and 20 genes.

1. phosphoglucomutase (r_0888)
   D-glucose 6-phosphate <=> D-glucose 1-phosphate  (cytoplasm)
   Genes: PGM2 [YMR105C] or PGM1 [YKL127W]

2. phosphopentomutase (r_0907)
   alpha-D-ribose 1-phosphate(2-) <=> ribose-5-phosphate  (cytoplasm)
   Genes: PGM1 [YKL127W] or PGM2 [YMR105C] or PRM15 [YMR278W]

3. phosphoribosylpyrophosphate synthetase (r_0916)
   ATP + ribose-5-phosphate => AMP + H+ + PRPP  (cytoplasm)
   Genes: (PRS1 [YKL181W] and PRS2 [YER099C]) or (PRS1 [YKL181W] and PRS3 [YHL011C]) or (PRS1 [YKL181W] and PRS4 [YBL068W]) or (PRS2 [YER099C] and PRS5 [YOL061W]) or (PRS4 [YBL068W] and PRS5 [YOL061W])

4. ribose-5-phosphate isomerase (r_0982)
   D-ribulose 5-phosphate <=> ribose-5-phosphate  (cytoplasm)
   Genes: RKI1 [YOR095C]

5. transketolase 1 (r_1049)
   D-xylulose 5-phosphate + ribose-5-phosphate <=> glyceraldehyde 3-phosphate + sedoheptulose 7-phosphate  (cytoplasm)
   Genes: TKL2 [YBR117C] or TKL1 [YPR074C]

6. transaldolase (r_1048)
   glyceraldehyde 3-phosphate + sedoheptulose 7-phosphate <=> D-erythrose 4-phosphate + D-fructose 6-phosphate  (cytoplasm)
   Genes: NQM1 [YGR043C] or TAL1 [YLR354C]

7. transketolase 2 (r_1050)
   D-erythrose 4-phosphate + D-xylulose 5-phosphate <=> D-fructose 6-phosphate + glyceraldehyde 3-phosphate  (cytoplasm)
   Genes: TKL2 [YBR117C] or TKL1 [YPR074C]

8. D-Gluconate:NADP+ 5-oxidoreductase (r_4384)
   H+ + NADPH + 5-dehydro-D-gluconate => NADP(+) + D-gluconate  (cytoplasm)

9. glucose 6-phosphate dehydrogenase (r_0466)
   D-glucose 6-phosphate + NADP(+) => 6-O-phosphono-D-glucono-1,5-lactone + H+ + NADPH  (cytoplasm)
   Genes: ZWF1 [YNL241C]

10. 6-phosphogluconolactonase (r_0091)
   6-O-phosphono-D-glucono-1,5-lactone + H2O => 6-phospho-D-gluconate + H+  (cytoplasm)
   Genes: SOL4 [YGR248W] or SOL3 [YHR163W]

11. phosphogluconate dehydrogenase (r_0889)
   6-phospho-D-gluconate + NADP(+) => CO2 + D-ribulose 5-phosphate + NADPH  (cytoplasm)
   Genes: GND2 [YGR256W] or GND1 [YHR183W]

12. ribulose 5-phosphate 3-epimerase (r_0984)
   D-ribulose 5-phosphate <=> D-xylulose 5-phosphate  (cytoplasm)
   Genes: RPE1 [YJL121C]

13. ATP:D-Gluconate 6-phosphotransferase (r_4232)
   ATP + D-gluconate <=> 6-phospho-D-gluconate + ADP + H+  (cytoplasm)
   Genes: YDR248C
   Note: added after new annotation (PR #142)

14. 6-phosphogluconate phosphatase (r_4567)
   6-phospho-D-gluconate + H2O => phosphate + D-gluconate  (cytoplasm)
   Note: metabolites observed in metabolomics data (PR #156) | model.S(610,3928) curated (PR #222)